A KEGG organism pathway
Organism: Cereibacter azotoformans (Prokaryotes > Bacteria > Alphaproteobacteria > Cereibacter)
Derived from the reference map by orthology, which does not show that the pathway is active here.

Reaction sequence 1:
Step 1: Pyruvate => (S)-2-Acetolactate. (S)-2-Acetolactate + CO2 <=> 2 Pyruvate (R00226, EC 2.2.1.6). Catalysed by acetolactate synthase I/II/III large subunit: LV780_05500; acetolactate synthase I/III small subunit: ilvN (LV780_05495).
Step 2: (S)-2-Acetolactate <=> 3-Hydroxy-3-methyl-2-oxobutanoic acid (R05071, EC 1.1.1.86). Catalysed by ketol-acid reductoisomerase: ilvC (LV780_02975).
Step 3: 3-Hydroxy-3-methyl-2-oxobutanoic acid => (R)-2,3-Dihydroxy-3-methylbutanoate. (R)-2,3-Dihydroxy-3-methylbutanoate + NADP+ <=> 3-Hydroxy-3-methyl-2-oxobutanoic acid + NADPH + H+ (R04440, EC 1.1.1.86). Catalysed by ketol-acid reductoisomerase: ilvC.
  Alternative to steps 2-3: (S)-2-Acetolactate => (R)-2,3-Dihydroxy-3-methylbutanoate. (R)-2,3-Dihydroxy-3-methylbutanoate + NADP+ <=> (S)-2-Acetolactate + NADPH + H+ (R04439, EC 1.1.1.86). Catalysed by ketol-acid reductoisomerase: ilvC.
Step 4: (R)-2,3-Dihydroxy-3-methylbutanoate => 3-Methyl-2-oxobutanoic acid. (R)-2,3-Dihydroxy-3-methylbutanoate <=> 3-Methyl-2-oxobutanoic acid + H2O (R04441, EC 4.2.1.9). Catalysed by dihydroxy-acid dehydratase: ilvD (LV780_16045).
Step 5: 3-Methyl-2-oxobutanoic acid <=> L-Valine. L-Valine + 2-Oxoglutarate <=> 3-Methyl-2-oxobutanoic acid + L-Glutamate (R01214, EC 2.6.1.42). Catalysed by branched-chain amino acid aminotransferase: LV780_10305, LV780_14100, LV780_14775.
Step 6: New starting compound: 2-Oxobutanoate => (S)-2-Aceto-2-hydroxybutanoate. Pyruvate + 2-Oxobutanoate <=> (S)-2-Aceto-2-hydroxybutanoate + CO2 (R08648, EC 2.2.1.6). Catalysed by acetolactate synthase I/II/III large subunit: LV780_05500; acetolactate synthase I/III small subunit: ilvN.
Step 7: (S)-2-Aceto-2-hydroxybutanoate <=> (R)-3-Hydroxy-3-methyl-2-oxopentanoate (R05069, EC 1.1.1.86). Catalysed by ketol-acid reductoisomerase: ilvC.
Step 8: (R)-3-Hydroxy-3-methyl-2-oxopentanoate => (R)-2,3-Dihydroxy-3-methylpentanoate. (R)-2,3-Dihydroxy-3-methylpentanoate + NADP+ <=> (R)-3-Hydroxy-3-methyl-2-oxopentanoate + NADPH + H+ (R05068, EC 1.1.1.86). Catalysed by ketol-acid reductoisomerase: ilvC.
Step 9: (R)-2,3-Dihydroxy-3-methylpentanoate => (S)-3-Methyl-2-oxopentanoic acid. (R)-2,3-Dihydroxy-3-methylpentanoate <=> (S)-3-Methyl-2-oxopentanoic acid + H2O (R05070, EC 4.2.1.9). Catalysed by dihydroxy-acid dehydratase: ilvD.
Step 10: (S)-3-Methyl-2-oxopentanoic acid <=> L-Isoleucine. L-Isoleucine + 2-Oxoglutarate <=> (S)-3-Methyl-2-oxopentanoic acid + L-Glutamate (R02199, EC 2.6.1.42). Catalysed by branched-chain amino acid aminotransferase: LV780_10305, LV780_14100, LV780_14775.

Reaction sequence 2:
Step 1: Oxaloacetate + Acetyl-CoA => Citrate. Citrate + CoA <=> Acetyl-CoA + H2O + Oxaloacetate (R00351, EC 2.3.3.1). Catalysed by citrate synthase: gltA (LV780_12170).
Step 2: Citrate => Isocitrate. Citrate <=> cis-Aconitate + H2O (R01325, EC 4.2.1.3). Catalysed by aconitate hydratase: acnA (LV780_02010). Then: Isocitrate <=> cis-Aconitate + H2O (R01900, EC 4.2.1.3). Catalysed by aconitate hydratase: acnA. Alternatively: Citrate <=> Isocitrate (R01324, EC 4.2.1.3). Catalysed by aconitate hydratase: acnA.
Step 3: Isocitrate => 2-Oxoglutarate. Isocitrate + NADP+ <=> Oxalosuccinate + NADPH + H+ (R01899, EC 1.1.1.42). Catalysed by isocitrate dehydrogenase: LV780_10770, LV780_12670. Then: Oxalosuccinate <=> 2-Oxoglutarate + CO2 (R00268, EC 1.1.1.42). Catalysed by isocitrate dehydrogenase: LV780_10770, LV780_12670. Alternatively: Isocitrate + NADP+ <=> 2-Oxoglutarate + CO2 + NADPH + H+ (R00267, EC 1.1.1.42). Catalysed by isocitrate dehydrogenase: LV780_10770, LV780_12670.

Reaction sequence 3:
Step 1: L-Glutamate => N-Acetyl-L-glutamate. Acetyl-CoA + L-Glutamate <=> CoA + N-Acetyl-L-glutamate (R00259, EC 2.3.1.1). Catalysed by glutamate N-acetyltransferase / amino-acid N-acetyltransferase: argJ (LV780_14240).
Step 2: N-Acetyl-L-glutamate => N-Acetyl-L-glutamate 5-phosphate. ATP + N-Acetyl-L-glutamate <=> ADP + N-Acetyl-L-glutamate 5-phosphate (R02649, EC 2.7.2.8). Catalysed by acetylglutamate kinase: argB (LV780_13620).
Step 3: N-Acetyl-L-glutamate 5-phosphate => N-Acetyl-L-glutamate 5-semialdehyde. N-Acetyl-L-glutamate 5-semialdehyde + Orthophosphate + NADP+ <=> N-Acetyl-L-glutamate 5-phosphate + NADPH + H+ (R03443, EC 1.2.1.38). Catalysed by N-acetyl-gamma-glutamyl-phosphate reductase: argC (LV780_03855).
Step 4: N-Acetyl-L-glutamate 5-semialdehyde => N-Acetylornithine. N-Acetylornithine + 2-Oxoglutarate <=> N-Acetyl-L-glutamate 5-semialdehyde + L-Glutamate (R02283, EC 2.6.1.11). Catalysed by acetylornithine/N-succinyldiaminopimelate aminotransferase: LV780_12100.
Step 5: N-Acetylornithine => L-Ornithine. N-Acetylornithine + H2O <=> Acetate + L-Ornithine (R00669, EC 3.5.1.16). Catalysed by acetylornithine deacetylase: argE (LV780_07150). Alternatively: N-Acetylornithine + L-Glutamate <=> L-Ornithine + N-Acetyl-L-glutamate (R02282, EC 2.3.1.35). Catalysed by glutamate N-acetyltransferase / amino-acid N-acetyltransferase: argJ.

Reaction sequence 4:
Step 1: 3-Methyl-2-oxobutanoic acid + Acetyl-CoA => alpha-Isopropylmalate. alpha-Isopropylmalate + CoA <=> Acetyl-CoA + 3-Methyl-2-oxobutanoic acid + H2O (R01213, EC 2.3.3.13). Catalysed by 2-isopropylmalate synthase: LV780_07245, cimA (LV780_09260).
Step 2: alpha-Isopropylmalate => (2R,3S)-3-Isopropylmalate. alpha-Isopropylmalate <=> 2-Isopropylmaleate + H2O (R03968, EC 4.2.1.33). Catalysed by 3-isopropylmalate/(R)-2-methylmalate dehydratase large subunit: leuC (LV780_00645); 3-isopropylmalate/(R)-2-methylmalate dehydratase small subunit: leuD (LV780_00650). Then: (2R,3S)-3-Isopropylmalate <=> 2-Isopropylmaleate + H2O (R04001, EC 4.2.1.33). Catalysed by 3-isopropylmalate/(R)-2-methylmalate dehydratase large subunit: leuC; 3-isopropylmalate/(R)-2-methylmalate dehydratase small subunit: leuD.
Step 3: (2R,3S)-3-Isopropylmalate => 4-Methyl-2-oxopentanoate. (2R,3S)-3-Isopropylmalate + NAD+ <=> (2S)-2-Isopropyl-3-oxosuccinate + NADH + H+ (R04426, EC 1.1.1.85). Catalysed by 3-isopropylmalate dehydrogenase: leuB (LV780_00665). Then: 4-Methyl-2-oxopentanoate + CO2 <=> (2S)-2-Isopropyl-3-oxosuccinate (R01652). Non-enzymatic.

Reaction sequence 5 (genes listed for only part of it):
Step 1: Pyruvate => (R)-2-Methylmalate. Reaction R07399. No gene is listed for this step.
Step 2: (R)-2-Methylmalate => 2-Methylmaleate. (R)-2-Methylmalate <=> 2-Methylmaleate + H2O (R03896, EC 4.2.1.35). Catalysed by 3-isopropylmalate/(R)-2-methylmalate dehydratase large subunit: leuC; 3-isopropylmalate/(R)-2-methylmalate dehydratase small subunit: leuD.
Step 3: 2-Methylmaleate => D-erythro-3-Methylmalate. 2-Methylmaleate + H2O <=> D-erythro-3-Methylmalate (R03898, EC 4.2.1.35). Catalysed by 3-isopropylmalate/(R)-2-methylmalate dehydratase large subunit: leuC; 3-isopropylmalate/(R)-2-methylmalate dehydratase small subunit: leuD.
Step 4: D-erythro-3-Methylmalate => 2-Oxobutanoate. 2-Oxobutanoate + CO2 + NADH + H+ <=> D-erythro-3-Methylmalate + NAD+ (R00994, EC 1.1.1.85). Catalysed by 3-isopropylmalate dehydrogenase: leuB.

Further reactions:
  L-Aspartate => 4-Phospho-L-aspartate. ATP + L-Aspartate <=> ADP + 4-Phospho-L-aspartate (R00480, EC 2.7.2.4). Catalysed by aspartate kinase: LV780_02900.
  4-Phospho-L-aspartate => L-Aspartate 4-semialdehyde. L-Aspartate 4-semialdehyde + Orthophosphate + NADP+ <=> 4-Phospho-L-aspartate + NADPH + H+ (R02291, EC 1.2.1.11). Catalysed by aspartate-semialdehyde dehydrogenase: LV780_00165.
  Links 2-Oxoglutarate + L-Phenylalanine and L-Glutamate + Phenylpyruvate. L-Phenylalanine + 2-Oxoglutarate <=> Phenylpyruvate + L-Glutamate (R00694, EC 2.6.1.1). Catalysed by aspartate aminotransferase: LV780_01850, LV780_09185.
  Links 2-Oxoglutarate + L-Tyrosine and L-Glutamate + 3-(4-Hydroxyphenyl)pyruvate. L-Tyrosine + 2-Oxoglutarate <=> 3-(4-Hydroxyphenyl)pyruvate + L-Glutamate (R00734, EC 2.6.1.1). Catalysed by aspartate aminotransferase: LV780_01850, LV780_09185.
  2-Oxoglutarate => Succinyl-CoA. 2-Oxoglutarate + CoA + NAD+ <=> Succinyl-CoA + CO2 + NADH + H+ (R08549, EC 1.2.1.105). Catalysed by 2-oxoglutarate dehydrogenase E1 component: LV780_00390; dihydrolipoyl dehydrogenase: lpdA (LV780_00375), lpdA (LV780_08110); 2-oxoglutarate dehydrogenase E2 component (dihydrolipoamide succinyltransferase): odhB (LV780_00385).
  2-Oxoadipate => Glutaryl-CoA. 2-Oxoadipate + CoA + NAD+ <=> Glutaryl-CoA + CO2 + NADH + H+ (R01933, EC 1.2.1.-). Catalysed by dihydrolipoyl dehydrogenase: lpdA; 2-oxoglutarate dehydrogenase E2 component (dihydrolipoamide succinyltransferase): odhB.
  Pyruvate => Acetyl-CoA. Pyruvate + CoA + NAD+ <=> Acetyl-CoA + CO2 + NADH + H+ (R00209, EC 1.2.1.104). Catalysed by pyruvate dehydrogenase E1 component subunit alpha: pdhA (LV780_05110); pyruvate dehydrogenase E1 component subunit beta: LV780_05105; dihydrolipoyl dehydrogenase: lpdA; pyruvate dehydrogenase E2 component (dihydrolipoyllysine-residue acetyltransferase): LV780_05100.
  3-Methyl-2-oxobutanoic acid => 2-Methylpropanoyl-CoA. 3-Methyl-2-oxobutanoic acid + CoA + NAD+ <=> 2-Methylpropanoyl-CoA + CO2 + NADH + H+ (R01210, EC 1.2.1.25). Catalysed by dihydrolipoyl dehydrogenase: lpdA; 2-oxoisovalerate dehydrogenase E1 component: LV780_14405.
  2-Oxobutanoate <=> (S)-2-Aminobutanoate. (S)-2-Aminobutanoate + 2-Oxoglutarate <=> 2-Oxobutanoate + L-Glutamate (R10991, EC 2.6.1.42). Catalysed by branched-chain amino acid aminotransferase: LV780_10305, LV780_14100, LV780_14775.
  (S)-3-Methyl-2-oxopentanoic acid => (S)-2-Methylbutanoyl-CoA. (S)-3-Methyl-2-oxopentanoic acid + CoA + NAD+ <=> (S)-2-Methylbutanoyl-CoA + CO2 + NADH + H+ (R03171, EC 1.2.1.25). Catalysed by dihydrolipoyl dehydrogenase: lpdA; 2-oxoisovalerate dehydrogenase E1 component: LV780_14405.
  Oxaloacetate <=> L-Aspartate. L-Aspartate + 2-Oxoglutarate <=> Oxaloacetate + L-Glutamate (R00355, EC 2.6.1.1). Catalysed by aspartate aminotransferase: LV780_01850, LV780_09185.
  alpha-Isopropylmalate => (2R,3S)-3-Isopropylmalate. (2R,3S)-3-Isopropylmalate <=> alpha-Isopropylmalate (R10170, EC 4.2.1.33). Catalysed by 3-isopropylmalate/(R)-2-methylmalate dehydratase large subunit: leuC; 3-isopropylmalate/(R)-2-methylmalate dehydratase small subunit: leuD.
  (2R,3S)-3-Isopropylmalate => 4-Methyl-2-oxopentanoate. (2R,3S)-3-Isopropylmalate + NAD+ <=> 4-Methyl-2-oxopentanoate + CO2 + NADH + H+ (R10052, EC 1.1.1.85). Catalysed by 3-isopropylmalate dehydrogenase: leuB.
  4-Methyl-2-oxopentanoate <=> L-Leucine. L-Leucine + 2-Oxoglutarate <=> 4-Methyl-2-oxopentanoate + L-Glutamate (R01090, EC 2.6.1.42). Catalysed by branched-chain amino acid aminotransferase: LV780_10305, LV780_14100, LV780_14775.
  4-Methyl-2-oxopentanoate => 3-Methylbutanoyl-CoA. 4-Methyl-2-oxopentanoate + CoA + NAD+ <=> 3-Methylbutanoyl-CoA + CO2 + NADH + H+ (R01651, EC 1.2.1.25). Catalysed by dihydrolipoyl dehydrogenase: lpdA; 2-oxoisovalerate dehydrogenase E1 component: LV780_14405.
  L-Alanine <=> Pyruvate. L-Alanine + Glyoxylate <=> Pyruvate + Glycine (R00369, EC 2.6.1.44). Catalysed by alanine-glyoxylate transaminase / serine-glyoxylate transaminase / serine-pyruvate transaminase: LV780_08985.
  2-(2'-Methylthio)ethylmalic acid <=> 3-(2'-Methylthio)ethylmalic acid (R08620, EC 4.2.1.170). Catalysed by 3-isopropylmalate/(R)-2-methylmalate dehydratase large subunit: leuC.
  Links 2-Oxo-5-methylthiopentanoic acid and Homomethionine. 2-Oxo-5-methylthiopentanoic acid + L-Amino acid <=> Homomethionine + 2-Oxo acid (R08622, EC 2.6.1.-). Catalysed by branched-chain amino acid aminotransferase: LV780_10305, LV780_14100, LV780_14775.
  2-(3'-Methylthio)propylmalic acid <=> 3-(3'-Methylthio)propylmalic acid (R08624, EC 4.2.1.170). Catalysed by 3-isopropylmalate/(R)-2-methylmalate dehydratase large subunit: leuC.
  Links 2-Oxo-6-methylthiohexanoic acid and Dihomomethionine. 2-Oxo-6-methylthiohexanoic acid + L-Amino acid <=> Dihomomethionine + 2-Oxo acid (R08626, EC 2.6.1.-). Catalysed by branched-chain amino acid aminotransferase: LV780_10305, LV780_14100, LV780_14775.
  2-(4'-Methylthio)butylmalic acid <=> 3-(4'-Methylthio)butylmalic acid (R08628, EC 4.2.1.170). Catalysed by 3-isopropylmalate/(R)-2-methylmalate dehydratase large subunit: leuC.
  2-(5'-Methylthio)pentylmalic acid <=> 3-(5'-Methylthio)pentylmalic acid (R08634, EC 4.2.1.170). Catalysed by 3-isopropylmalate/(R)-2-methylmalate dehydratase large subunit: leuC.
  2-(6'-Methylthio)hexylmalic acid <=> 3-(6'-Methylthio)hexylmalic acid (R08641, EC 4.2.1.170). Catalysed by 3-isopropylmalate/(R)-2-methylmalate dehydratase large subunit: leuC.
  2-(7'-Methylthio)heptylmalic acid <=> 3-(7'-Methylthio)heptylmalic acid (R08645, EC 4.2.1.170). Catalysed by 3-isopropylmalate/(R)-2-methylmalate dehydratase large subunit: leuC.

This pathway is 2-Oxocarboxylic acid metabolism - Cereibacter azotoformans.
KEGG pathway cazt01210
Class: Pathway map

2-Oxocarboxylic acids, also called 2-oxo acids and alpha-keto acids, are the most elementary set of metabolites that includes pyruvate (2-oxopropanoate), 2-oxobutanoate, oxaloacetate (2-oxosuccinate) and 2-oxoglutarate. This diagram illustrates the architecture of chain extension and modification reaction modules for 2-oxocarboxylic acids. The chain extension module RM001 is a tricarboxylic pathway where acetyl-CoA derived carbon is used to extend the chain length by one. The chain modification modules RM002 (including RM032) and RM033, together with a reductive amination step (RC00006 or RC00036), generate basic and branched-chain amino acids, respectively. The modification module RM030 is used in the biosynthesis of glucosinolates, a class of plant secondary metabolites, for conversion to oxime followed by addition of thio-glucose moiety. Furthermore, the chain extension from 2-oxoadipate to 2-oxosuberate is followed by coenzyme B biosynthesis in methonogenic archaea.

Modules complete in this genome:
  Valine/isoleucine biosynthesis, pyruvate => valine / 2-oxobutanoate => isoleucine (M00019)
  Ornithine biosynthesis, glutamate => ornithine (M00028)
  Citrate cycle, first carbon oxidation, oxaloacetate => 2-oxoglutarate (M00010)
  Citrate cycle, second carbon oxidation, 2-oxoglutarate => oxaloacetate (M00011)
  Leucine biosynthesis, 2-oxoisovalerate => 2-oxoisocaproate (M00432)
  Pyruvate oxidation, pyruvate => acetyl-CoA (M00307)
